nicotine degradation I (pyridine pathway) in Phaeodactylum tricornutum
Subsystem of 16bestgem Phaeodactylum tricornutum, a genome-scale metabolic model of Phaeodactylum tricornutum. It holds 4 reactions and 7 genes.

1. 4-methylaminobutanoate:oxygen oxidoreductase (demethylating) (RXN-13067)
   4-methylaminobutanoate + dioxygen + H2O => 4-aminobutanoate + formaldehyde + hydrogen peroxide  (cytosol)
   Genes: PHATRDRAFT_56477

2. 4-Aminobutanoate:2-oxoglutarate aminotransferase (GABATRANSAM-RXN)
   4-aminobutanoate + 2-oxoglutarate <=> L-glutamate + succinate semialdehyde  (cytosol)
   Genes: PHATR_52110

3. Succinate-semialdehyde:NADP+ oxidoreductase (SUCCSEMIALDDEHYDROG-RXN)
   succinate semialdehyde + NADP+ + H2O => succinate + NADPH + 2 H+  (cytosol)
   Genes: (PHATRDRAFT_48866) or (PHATR_28191)

4. 2-Oxoglutaramate amidohydrolase (RXN-13072)
   2-oxoglutaramate + H2O => 2-oxoglutarate + ammonium  (cytosol)
   Genes: (PHATRDRAFT_15536) or (PHATRDRAFT_27125) or (PHATRDRAFT_45196)